Biotin metabolism in an organism or community that the file does not name
Subsystem of 645463.57.PATRIC.KEGGprot.bhi (csbl/cdifficile_diet_interactions), a genome-scale metabolic model of an organism or community that the file does not name. It holds 3 reactions and 4 genes.
The model file names no subsystems; reactions are grouped by the subsystem or pathway that their identifiers have in BiGG, VMH, KEGG or MetaCyc, so a group may be only a fragment of its pathway.
Identifiers like sgl:SG1466 are KEGG genes, often of other species, which seem to stand in for this genome's matching genes.

reaction | equation | compartment | EC | gene rule | PMID
rxn27785_c: 7,8-Diaminononanoate:carbon-dioxide cyclo-ligase | 7-8-Diaminononanoate + ATP + CO2 -> Dethiobiotin + ADP + Phosphate + 3 H+ | cytosol | 6.3.3.3 | sgl:SG1466 | -
rxn00792_c: Biotin:CoA ligase (AMP-forming) | BIOT + ATP -> Biotinyl-5-AMP + PPi | cytosol | 6.2.1.11, 6.3.4.10, 6.3.4.11 | hwc:Hqrw_3305 or wci:WS105_0555 or cdc:CD196_3349 | -
rxn06864_c: Biotinyl-5'-AMP:apo-[carboxylase] ligase (AMP-forming) | Apo-[carboxylase] + Biotinyl-5-AMP <-> Holo-[carboxylase] + AMP + 2 H+ | cytosol | 6.3.4.10, 6.3.4.11, 6.3.4.15 | hwc:Hqrw_3305 or wci:WS105_0555 or cdc:CD196_3349 | -